Glyoxylate and dicarboxylate metabolism in Clostridium botulinum F str 230613
Subsystem of AGORA2 Clostridium botulinum F str 230613, a genome-scale metabolic model of Clostridium botulinum F str 230613, version 2.01. It holds 8 reactions and 5 genes.

- CO2 + glycolaldehyde → H+ + 3-hydroxypyruvate in the cytosol. Glycoaldehyde:CO2 ligase (EC 4.1.1.40), encoded by g.3249.peg.65. MetaNetX MNXR3013.
- ATP + D-glycerate → D-Glycerate 2-phosphate + ADP + H+ in the cytosol. Glycerate Kinase (EC 2.7.1.165, 2.7.1.31), encoded by g.3249.peg.739. KEGG R08572; MetaNetX MNXR100329.
- 2-phosphonatoglycolate(3-) + H2O → glycolate + phosphate in the cytosol. Phosphoglycolate Phosphatase (EC 3.1.3.18), encoded by g.3249.peg.3167. MetaNetX MNXR4193.
- glycolate + O2 → glyoxylate + Hydrogen peroxide in the cytosol. Glycolate oxidase (EC 1.1.3.15), encoded by g.3249.peg.924. Rhea 25314; KEGG R00475; MetaNetX MNXR100338.
- glyoxylate + H2O + NAD+ → 2 H+ + NADH + oxalate(2-) in the cytosol. Glyoxylate Oxidase, encoded by g.3249.peg.698. MetaNetX MNXR100304.
- glycolate + Ubiquinone-8 → glyoxylate + Ubiquinol-8 in the cytosol. Glycolate oxidase (EC 1.1.3.15), encoded by g.3249.peg.924. MetaNetX MNXR55600.
- glycolate + Menaquinone 8 → glyoxylate + Menaquinol 8 in the cytosol. Glycolate oxidase (EC 1.1.3.15), encoded by g.3249.peg.924. MetaNetX MNXR69173.
- 2-Demethylmenaquinone 8 + glycolate → 2-Demethylmenaquinol 8 + glyoxylate in the cytosol. Glycolate oxidase (EC 1.1.3.15), encoded by g.3249.peg.924. MetaNetX MNXR69174.